Fatty acid synthesis in an organism or community that the file does not name
Subsystem of SRR9206497.asm1 (Gibbons-Lab/2021_microbiome_course_data), a genome-scale metabolic model of an organism or community that the file does not name. It holds 4 reactions and 6 genes.
The model file names no subsystems; reactions are grouped by the subsystem or pathway that their identifiers have in BiGG, VMH, KEGG or MetaCyc, so a group may be only a fragment of its pathway.

reaction | equation | compartment | EC | gene rule | PMID
Fatty acid biosynthesis (n-C14:1) | Dodecanoyl-ACP (n-C12:0ACP) + 2 H+ + Malonyl-[acyl-carrier protein] + Nicotinamide adenine dinucleotide phosphate - reduced → Acyl carrier protein + CO2 + H2O + Nicotinamide adenine dinucleotide phosphate + Cis-tetradec-7-enoyl-[acyl-carrier protein] (n-C14:1) | cytosol | - | (k141_0_13 and k141_111_12 and k141_36_129 and k141_42_38) or (k141_0_13 and k141_111_12 and k141_36_129 and k141_42_38 and k141_6_3) | -
B-ketoacyl synthetase (octadecanoate) | Acetyl-CoA + 23 H+ + 8 Malonyl CoA + 16 Nicotinamide adenine dinucleotide phosphate - reduced → 8 CO2 + 9 Coenzyme A + 7 H2O + 16 Nicotinamide adenine dinucleotide phosphate + Octadecanoate (n-C18:0) | cytosol | 2.3.1.41 | (k141_111_12 and k141_42_38 and k141_59_20 and k141_6_3) or (k141_0_13 and k141_111_12 and k141_42_38 and k141_59_20 and k141_6_3) | -
B-ketoacyl synthetase (n-C18:1) | Acetyl-CoA + 22 H+ + 8 Malonyl CoA + 15 Nicotinamide adenine dinucleotide phosphate - reduced → 8 CO2 + 9 Coenzyme A + 7 H2O + 15 Nicotinamide adenine dinucleotide phosphate + Octadecenoate (n-C18:1) | cytosol | - | (k141_111_12 and k141_42_38 and k141_59_20 and k141_6_3) or (k141_0_13 and k141_111_12 and k141_42_38 and k141_59_20 and k141_6_3) | -
B-ketoacyl synthetase (n-C16:1) | Acetyl-CoA + 19 H+ + 7 Malonyl CoA + 13 Nicotinamide adenine dinucleotide phosphate - reduced → 7 CO2 + 8 Coenzyme A + 6 H2O + Hexadecenoate (n-C16:1) + 13 Nicotinamide adenine dinucleotide phosphate | cytosol | - | (k141_111_12 and k141_42_38 and k141_59_20 and k141_6_3) or (k141_0_13 and k141_111_12 and k141_42_38 and k141_59_20 and k141_6_3) | -